De Novo Triacylglycerol Biosynthesis TG(22:0/17:0/16:0) (SMP0026507, PW027382)

Organism: Homo sapiens
Category: Metabolic

Summary
A triglyceride (TG, triacylglycerol, TAG, or triacylglyceride) is an ester derived from glycerol and three fatty acids. Triglycerides are the main constituents of body fat in humans and other animals, as well as vegetable fat. They are also present in the blood to enable the bidirectional transference of adipose fat and blood glucose from the liver, and are a major component of human skin oils. (Wikipedia) De novo biosynthesis of triglycerides is also known as the phosphatidic acid pathway, and it is mainly associated with the liver and adipose tissue. All membrane-localized enzymes are coloured dark green in the image. First, dihydroxyacetone phosphate (or glycerone phosphate) from glycolysis is used by the cytosolic enzyme glycerol-3-phosphate dehydrogenase [NAD(+)] to synthesize sn-glycerol 3-phosphate. Second, the mitochondrial outer membrane enzyme glycerol-3-phosphate acyltransferase esterifies an acyl-group to the sn-1 position of sn-glycerol 3-phosphate to form 1-acyl-sn-glycerol 3-phosphate (lysophosphatidic acid or LPA). The next three steps are localized to the endoplasmic reticulum membrane. The enzyme 1-acyl-sn-glycerol-3-phosphate acyltransferase converts LPA into phosphatidic acid (1,2-diacyl-sn-glycerol 3-phosphate) by esterifying an acyl-group to the sn-2 position of the glycerol backbone. Next, magnesium-dependent phosphatidate phosphatase catalyzes the conversion of phosphatidic acid into diacylglycerol. Last, the enzyme diacylglycerol O-acyltransferase synthesizes triacylglycerol from diacylglycerol and a fatty acyl-CoA.

Proteins
Glycerol-3-phosphate acyltransferase 1, mitochondrial (GPAM, Q9HCL2); Glycerol-3-phosphate dehydrogenase [NAD(+)], cytoplasmic (GPD1, P21695); 1-acyl-sn-glycerol-3-phosphate acyltransferase alpha (AGPAT1, Q99943); Diacylglycerol O-acyltransferase 1 (DGAT1, O75907); Phosphatidate phosphatase LPIN1 (LPIN1, Q14693)

Metabolites
Coenzyme A; DG(22:0/17:0/0:0); Dihydroxyacetone phosphate; Docosanoyl-CoA; Glycerol 3-phosphate; Heptadecanoyl-CoA; Hydrogen Ion; LPA(22:0/0:0); NAD; NADH; PA(22:0/17:0); Palmityl-CoA; Phosphate; TG(22:0/17:0/16:0); Water

Steps
1. NADH + Dihydroxyacetone phosphate + Hydrogen Ion => NAD + Glycerol 3-phosphate; catalysed by Glycerol-3-phosphate dehydrogenase [NAD(+)], cytoplasmic (GPD1)
2. Docosanoyl-CoA + Glycerol 3-phosphate => Coenzyme A + LPA(22:0/0:0); catalysed by Glycerol-3-phosphate acyltransferase 1, mitochondrial (GPAM)
3. Heptadecanoyl-CoA + LPA(22:0/0:0) => Coenzyme A + PA(22:0/17:0); catalysed by 1-acyl-sn-glycerol-3-phosphate acyltransferase alpha (AGPAT1)
4. Water + PA(22:0/17:0) => Phosphate + DG(22:0/17:0/0:0); catalysed by Phosphatidate phosphatase LPIN1 (LPIN1)
5. Palmityl-CoA + DG(22:0/17:0/0:0) => Coenzyme A + TG(22:0/17:0/16:0); catalysed by Diacylglycerol O-acyltransferase 1 (DGAT1)

Linked pathways
Glycolysis via Dihydroxyacetone phosphate

References
PMID 18238778, PMID 21873652, PMID 16214399, PMID 8944226, PMID 24549054, PMID 7772607, PMID 14702039, PMID 17974005